One subsystem of SRR9222406.asm1 (Gibbons-Lab/2021_microbiome_course_data), a genome-scale metabolic model of an organism or community that the file does not name: 3 reactions and 4 genes.
The model file names no subsystems; reactions are grouped by the subsystem or pathway that their identifiers have in BiGG, VMH, KEGG or MetaCyc, so a group may be only a fragment of its pathway.

reaction | equation | compartment | EC | gene rule | PMID
Alpha-N-arabinofuranosidase | Alpha-L-Arabinan (3 subunits) + 2 H2O -> 3 L-Arabinose | extracellular space | - | k141_852_111 | -
Arabinose reductase | L-Arabinose + H+ + Nicotinamide adenine dinucleotide phosphate - reduced -> L Arabinitol + Nicotinamide adenine dinucleotide phosphate | cytosol | 1.1.1.2, 1.1.1.21 | k141_330_18 or k141_429_74 | -
D-ribulokinase (D-ribulose) | ATP + D-Ribulose -> ADP + H+ + D-Ribulose 5-phosphate | cytosol | 2.7.1.16, 2.7.1.47 | k141_429_49 | -

Subsystem: Pentose and glucuronate interconversions